One subsystem of 243276.9 (emmamglass/PATHGENN), a genome-scale metabolic model of Treponema pallidum subsp. pallidum str. Nichols: 11 reactions and 11 genes.
The model file names no subsystems; reactions are grouped by the subsystem or pathway that their identifiers have in BiGG, VMH, KEGG or MetaCyc, so a group may be only a fragment of its pathway.
Gene identifiers with a prefix, such as tpa:TP_0568, appear to be sequence matches in KEGG and can belong to other species.

reaction | equation | compartment | EC | gene rule | PMID
2-Dehydro-3-Deoxy-D-Gluconate-6-Phosphate D-Glyceraldehyde-3-Phosphate-Lyase | 2-Keto-3-deoxy-6-phosphogluconate <=> Pyruvate + Glyceraldehyde3-phosphate | cytosol | 4.1.2.-, 4.1.2.14 | tpa:TP_0568 | -
Transketolase | alpha-D-Ribose 5-phosphate + D-Xylulose5-phosphate <=> Sedoheptulose7-phosphate + Glyceraldehyde3-phosphate | cytosol | 2.2.1.1 | tpw:TPANIC_0560 | -
D-Fructose 6-phosphate:D-glyceraldehyde-3-phosphate glycolaldehyde transferase | D-Xylulose5-phosphate + D-Erythrose4-phosphate <=> 6-O-phosphonato-beta-D-fructofuranose + Glyceraldehyde3-phosphate | cytosol | 2.2.1.1 | tpw:TPANIC_0560 | -
2-Deoxy-D-Ribose-5-Phosphate Acetaldehyde-Lyase (D-Glyceraldehyde-3-Phosphate-Forming) | deoxyribose-5-phosphate <=> Acetaldehyde + Glyceraldehyde3-phosphate | cytosol | 4.1.2.4 | tpa:TP_0264 | -
Phosphoglucomutase | Ribose 1-phosphate <=> alpha-D-Ribose 5-phosphate | cytosol | 5.4.2.2, 5.4.2.7 | tpa:TP_0642 or tphg:FUT81_01730 | -
6-phosphoglucose dehydrogenase | beta-D-Glucose 6-phosphate + NADP <=> NADPH + H+ + 6-phospho-D-glucono-1-5-lactone | cytosol | 1.1.1.49 | tpa:TP_0478 | -
6-Phosphogluconolactonase | 6-phospho-D-glucono-1-5-lactone + H2O <=> 6-Phospho-D-gluconate + H+ | cytosol | 3.1.1.31 | tpw:TPANIC_0477 | -
Phosphogluconate Dehydrogenase (Decarboxylating) | NADP + 6-Phospho-D-gluconate <=> NADPH + CO2 + D-Ribulose5-phosphate | cytosol | 1.1.1.351, 1.1.1.44 | tpa:TP_0331 | -
Erythrose-4-Phosphate Epimerase | D-Ribulose5-phosphate <=> D-Xylulose5-phosphate | cytosol | 5.1.3.1 | tpa:TP_0945 | -
5-phosphoribose isomerase | ribose-5-phosphate <=> D-Ribulose5-phosphate | cytosol | 5.3.1.6 | tpu:TPADAL_0616 | -
5-phosphoribose pyrophosphorylase | ATP + ribose-5-phosphate <=> AMP + H+ + PRPP | cytosol | 2.7.6.1 | tpa:TP_0294 | -

Genes: tpw:TPANIC_0477, tpa:TP_0945, tpw:TPANIC_0560, tpa:TP_0568, tpa:TP_0642, tphg:FUT81_01730, tpa:TP_0478, tpu:TPADAL_0616, tpa:TP_0331, tpa:TP_0264, tpa:TP_0294

Subsystem: Pentose phosphate pathway